iJN1463 (areias03/tmCOM): Fatty Acid Metabolism
Organism: an organism or community that the file does not name
141 reactions.
The model file names no subsystems; reactions are grouped by the subsystem or pathway that their identifiers have in BiGG, VMH, KEGG or MetaCyc, so a group may be only a fragment of its pathway.

- 3 hydroxy 11Z octadecenyl CoA ⇌ H2O + Trans cis octadeca 2 11 dienoyl CoA in the cytosol. 3 hydroxyacyl CoA dehydratase  3 hydroxy  11Z  octadecenyl CoA, no gene assigned.
- FAD + Vaccenyl coenzyme A ⇌ FADH2 + Trans cis octadeca 2 11 dienoyl CoA in the cytosol. Acyl CoA dehydrogenase  vaccenyl CoA, no gene assigned.
- S 3 hydroxy 9Z hexadecenyl CoA ⇌ H2O + (E)-hexadec-2-enoyl-CoA in the cytosol. 3 hydroxyacyl CoA dehydratase  3 hydroxy  9Z  hexadecenyl CoA, no gene assigned.
- FAD + Hexadecenoyl-CoA (n-C16:1CoA) ⇌ FADH2 + (E)-hexadec-2-enoyl-CoA in the cytosol. Acyl CoA dehydrogenase  cis hexadec 9 enoyl CoA, no gene assigned.
- S 3 hydroxy 7Z tetradecenyl CoA ⇌ H2O + Trans cis tetradeca 2 7 dienoyl CoA in the cytosol. 3 hydroxyacyl CoA dehydratase  3 hydroxy  7Z  tetradecenyl CoA, no gene assigned.
- FAD + Tetradecenoyl-CoA (n-C14:1CoA) ⇌ FADH2 + Trans cis tetradeca 2 7 dienoyl CoA in the cytosol. Acyl CoA dehydrogenase  cis tetradec 7 enoyl CoA, no gene assigned.
- S 3 hydroxy 5Z dodedecenyl CoA ⇌ Trans cis dodedeca 2 5 dienoyl CoA + H2O in the cytosol. 3 hydroxyacyl CoA dehydratase  3 hydroxy  5Z  dodedecenyl CoA, no gene assigned.
- Cis dodedec 5 enoyl CoA + FAD ⇌ Trans cis dodedeca 2 5 dienoyl CoA + FADH2 in the cytosol. Acyl CoA dehydrogenase  cis dodedec 5 enoyl CoA  C121d5, no gene assigned.
- S 3 hydroxy 9Z octadecenyl CoA ⇌ H2O + Trans cis octadeca 2 9 dienoyl CoA in the cytosol. 3 hydroxyacyl CoA dehydratase  3 hydroxy  9Z  octadecenyl CoA, no gene assigned.
- FAD + Octadecenoyl-CoA (n-C18:1CoA) ⇌ FADH2 + Trans cis octadeca 2 9 dienoyl CoA in the cytosol. Acyl CoA dehydrogenase  acyl CoA dehydrogenase  oleicyl CoA   C181d9, no gene assigned.
- S 3 hydroxy 7Z hexadecenyl CoA ⇌ H2O + Trans cis hexadeca 2 7 dienoyl CoA in the cytosol. 3 hydroxyacyl CoA dehydratase  3 hydroxy  7Z  hexadecenyl CoA, no gene assigned.
- FAD + Cis hexadec 7 enoyl CoA ⇌ FADH2 + Trans cis hexadeca 2 7 dienoyl CoA in the cytosol. Acyl CoA dehydrogenase  cis hexadec 7 enoyl CoA, no gene assigned.
- 3-hydroxy-(5Z)-dodecenoyl-CoA ⇌ H2O + Trans cis tetradeca 2 5 dienoyl CoA in the cytosol. 3 hydroxyacyl CoA dehydratase  3 hydroxy  5Z  tetradecenyl CoA, no gene assigned.
- FAD + Cis tetradec 5 enoyl CoATetradecenoyl CoA n C141d5CoA ⇌ FADH2 + Trans cis tetradeca 2 5 dienoyl CoA in the cytosol. Acyl CoA dehydrogenase  cis tetradec 5 enoyl CoA, no gene assigned.
- S 3 hydroxy 6Z octadecenyl CoA ⇌ H2O + Trans cis octadeca 2 6 dienoyl CoA in the cytosol. 3 hydroxyacyl CoA dehydratase  3 hydroxy  6Z  octadecenyl CoA, no gene assigned.
- FAD + Petroselenic coenzyme A ⇌ FADH2 + Trans cis octadeca 2 6 dienoyl CoA in the cytosol. Acyl CoA dehydrogenase  petroselenyl CoA, no gene assigned.
- S 3 hydroxy 4Z hexadecenyl CoA ⇌ H2O + Trans cis hexadeca 2 4 dienoyl CoA in the cytosol. 3 hydroxyacyl CoA dehydratase  3 hydroxy  4Z  hexadecenyl CoA, no gene assigned.
- FAD + Cis hexadec 4 enoyl CoA ⇌ FADH2 + Trans cis hexadeca 2 4 dienoyl CoA in the cytosol. Acyl CoA dehydrogenase  cis hexadec 4 enoyl CoA, no gene assigned.
- S 3 hydroxy 9Z 12Z octadecedienyl CoA ⇌ H2O + Trans cis cis octadeca 2 9 12 trienoyl CoA in the cytosol. 3 hydroxyacyl CoA dehydratase  3 hydroxy  9Z 12Z  octadec dienyl CoA, no gene assigned.
- FAD + Linoleic coenzyme A ⇌ FADH2 + Trans cis cis octadeca 2 9 12 trienoyl CoA in the cytosol. Acyl CoA dehydrogenase  linoleic coenzyme A, no gene assigned.
- 3-hydroxy-(7Z,10Z)-hexadecadienoyl-CoA ⇌ H2O + Trans cis cis hexadeca 2 7 10 trienoyl CoA in the cytosol. 3 hydroxyacyl CoA dehydratase  3 hydroxy  7Z 10Z  hexadec dienyl CoA, no gene assigned.
- FAD + Cis cis hexadec 7 10 dienoyl CoA ⇌ FADH2 + Trans cis cis hexadeca 2 7 10 trienoyl CoA in the cytosol. Acyl CoA dehydrogenase  cis cis hexadec 7 10 dienoyl CoA, no gene assigned.
- S 3 hydroxy 5Z 8Z tetradecedienyl CoA ⇌ H2O + Trans cis cis tetradec 2 5 8 trienoyl CoA in the cytosol. 3 hydroxyacyl CoA dehydratase  3 hydroxy  5Z 8Z  tetradec dienyl CoA, no gene assigned.
- FAD + Cis cis tetradec 5 8 dienoyl CoA ⇌ FADH2 + Trans cis cis tetradec 2 5 8 trienoyl CoA in the cytosol. Acyl CoA dehydrogenase  cis cis tetradec 5 8 dienoyl CoA, no gene assigned.
- S 3 hydroxy 6Z dodedecenyl CoA ⇌ Trans cis dodedec 2 6 dienoyl CoA + H2O in the cytosol. 3 hydroxyacyl CoA dehydratase  3 hydroxy  6Z  dodedecenyl CoA, no gene assigned.
- 3 Hydroxy 4Z decenoyl CoA ⇌ 2 trans 4 cis decadienoyl CoA + H2O in the cytosol. 3 hydroxyacyl CoA dehydratase  3 hydroxy  4Z  decenyl CoA, no gene assigned.
- 2 trans 4 cis decadienoyl CoA + H+ + NADPH → Trans-Dec-2-enoyl-CoA + NADP+ in the cytosol. 2 4 dienoyl CoA reductase, no gene assigned.
- 4 cis decenoyl CoA + FAD ⇌ 2 trans 4 cis decadienoyl CoA + FADH2 in the cytosol. Acyl CoA dehydrogenase  4 cis decenoyl CoA, no gene assigned.
- ATP C10H12N5O13P3 + CoA + Decanoate (n-C10:0) → AMP C10H12N5O7P + Decanoyl-CoA (n-C10:0CoA) + Diphosphate in the cytosol. Butyrate Coenzyme A Ligase, no gene assigned.
- ATP C10H12N5O13P3 + CoA + Dodecanoate (n-C12:0) → AMP C10H12N5O7P + Dodecanoyl-CoA (n-C12:0CoA) + Diphosphate in the cytosol. Long-Chain-Fatty-Acid Coenzyme A Ligase, no gene assigned.
- ATP C10H12N5O13P3 + CoA + Tetradecenoate (n-C14:1) → AMP C10H12N5O7P + Diphosphate + Tetradecenoyl-CoA (n-C14:1CoA) in the cytosol. Fatty acid  CoA ligase  tetradecenoate (EC 6.2.1.3), no gene assigned.
- ATP C10H12N5O13P3 [cytosol] + CoA [cytosol] + H+ [periplasm] + Vaccenic acid [periplasm] → AMP C10H12N5O7P [cytosol] + H+ [cytosol] + Diphosphate [cytosol] + Vaccenyl coenzyme A [cytosol]. Fatty acid CoA ligase  octadecenoate transport via vectoral Co A coupling, no gene assigned.
- H2O + Vaccenyl coenzyme A → CoA + H+ + Vaccenic acid in the cytosol. Palmitoyl Coenzyme A Hydrolase, no gene assigned.
- ATP C10H12N5O13P3 [cytosol] + CoA [cytosol] + H+ [periplasm] + Petroselaidic acid [periplasm] → AMP C10H12N5O7P [cytosol] + H+ [cytosol] + Diphosphate [cytosol] + Petroselenic coenzyme A [cytosol]. Fatty acid CoA ligase  petroselenic acid transport via vectoral Co A coupling, no gene assigned.
- ATP C10H12N5O13P3 [cytosol] + CoA [cytosol] + H+ [periplasm] + Linoleic acid (all cis C18:2) n-6 [periplasm] → AMP C10H12N5O7P [cytosol] + H+ [cytosol] + Linoleic coenzyme A [cytosol] + Diphosphate [cytosol]. Fatty acid CoA ligase  linoleic acid transport via vectoral Co A coupling, no gene assigned.
- H2O + Linoleic coenzyme A → CoA + H+ + Linoleic acid (all cis C18:2) n-6 in the cytosol. Linoleoyl-CoA hydrolase (18:2(9Z,12Z)) (EC 3.1.2, 3.1.2.2), no gene assigned.
- ATP C10H12N5O13P3 + CoA + Hexanoate (n-C6:0) → AMP C10H12N5O7P + Hexanoyl-CoA (n-C6:0CoA) + Diphosphate in the cytosol. Fatty acid  CoA ligase  hexanoate, no gene assigned.
- ATP C10H12N5O13P3 [cytosol] + CoA [cytosol] + H+ [periplasm] + Heptanoate [periplasm] → AMP C10H12N5O7P [cytosol] + H+ [cytosol] + Heptanoyl-COA [cytosol] + Diphosphate [cytosol]. Fatty acid  CoA ligase  heptanoate transport via vectoral Co A coupling, no gene assigned.
- H2O + Heptanoyl-COA → CoA + H+ + Heptanoate in the cytosol. Fatty acid CoA thioesterase  heptanoate, no gene assigned.
- ATP C10H12N5O13P3 + CoA + Heptanoate → AMP C10H12N5O7P + Heptanoyl-COA + Diphosphate in the cytosol. Acyl-CoA synthetase (7:0), no gene assigned.
- FAD + Heptanoyl-COA ⇌ FADH2 + Hep 2 enoyl CoA in the cytosol. Acyl CoA dehydrogenase  heptanoyl CoA, no gene assigned.
- H2O + Hep 2 enoyl CoA ⇌ 3 Hydroxyheptanoyl CoA in the cytosol. 3 hydroxyacyl CoA dehydratase  3 hydroxyheptanoyl CoA, no gene assigned.
- 3 Hydroxyheptanoyl CoA + NAD+ → 3 oxoheptanoyl CoA + H+ + NADH in the cytosol. 3 hydroxyacyl CoA dehydrogenase   3 oxoheptaryl CoA, no gene assigned.
- 3 oxoheptanoyl CoA + CoA → Acetyl-CoA + Pentanoyl-CoA in the cytosol. Acetyl CoA C acyltransferase  3 oxoheptaryl CoA, no gene assigned.
- H2O + Pentanoyl-CoA → CoA + H+ + Pentanoate in the cytosol. Fatty acid CoA thioesterase  pentanoate, no gene assigned.
- ATP C10H12N5O13P3 + CoA + Pentanoate → AMP C10H12N5O7P + Diphosphate + Pentanoyl-CoA in the cytosol. Fatty acid  CoA ligase  pentanoate, no gene assigned.
- ATP C10H12N5O13P3 [cytosol] + CoA [cytosol] + H+ [periplasm] + Nonanoate C9H17O2 [periplasm] → AMP C10H12N5O7P [cytosol] + H+ [cytosol] + Nonanoyl CoA [cytosol] + Diphosphate [cytosol]. Fatty acid  CoA ligase  nonanoic acid transport via vectoral Co A coupling, no gene assigned.
- H2O + Nonanoyl CoA → CoA + H+ + Nonanoate C9H17O2 in the cytosol. Fatty acid CoA thioesterase  nonanoate, no gene assigned.
- ATP C10H12N5O13P3 + CoA + Nonanoate C9H17O2 → AMP C10H12N5O7P + Nonanoyl CoA + Diphosphate in the cytosol. Fatty acid  CoA ligase  nonanoic acid, no gene assigned.
- FAD + Nonanoyl CoA ⇌ FADH2 + Nona 2 enoyl CoA in the cytosol. Acyl CoA dehydrogenase  nonanoyl CoA, no gene assigned.
- H2O + Nona 2 enoyl CoA ⇌ 3 Hydroxynonanoyl CoA in the cytosol. 3 hydroxyacyl CoA dehydratase  3 hydroxynonanoyl CoA, no gene assigned.
- 3 Hydroxynonanoyl CoA + NAD+ → 3 Oxononanoyl CoA + H+ + NADH in the cytosol. 3 hydroxyacyl CoA dehydrogenase  3 oxononaryl CoA, no gene assigned.
- 3 Oxononanoyl CoA + CoA → Acetyl-CoA + Heptanoyl-COA in the cytosol. Acetyl CoA C acyltransferase  3 oxononaryl CoA, no gene assigned.
- ATP C10H12N5O13P3 [cytosol] + CoA [cytosol] + H+ [periplasm] + 10 Phenyldecanoic acid [periplasm] → AMP C10H12N5O7P [cytosol] + H+ [cytosol] + Phenyl Decanoyl CoA Phe C100CoA [cytosol] + Diphosphate [cytosol]. Fatty acid  CoA ligase  Phenyl decanoate transport via vectoral Co A coupling, no gene assigned.
- FAD + Phenyl Decanoyl CoA Phe C100CoA ⇌ FADH2 + Phenyl deca 2 enoyl CoA in the cytosol. Acyl CoA dehydrogenase  Phenyldecanoyl CoA, no gene assigned.
- H2O + Phenyl deca 2 enoyl CoA ⇌ 3 Hydroxyphenyldecanoyl CoA in the cytosol. 3 hydroxyacyl CoA dehydratase  3 hydroxyphenyldecanoyl CoA, no gene assigned.
- 3 Hydroxyphenyldecanoyl CoA + NAD+ → 3 Oxophenyldecanoyl CoA + H+ + NADH in the cytosol. 3 hydroxyacyl CoA dehydrogenase  3 oxophenydecanoyl CoA, no gene assigned.
- 3 Oxophenyldecanoyl CoA + CoA → Acetyl-CoA + Phenyl Octanoyl CoA Phe C80CoA in the cytosol. Acetyl CoA C acyltransferase  3 oxophenyldecanoyl CoA, no gene assigned.
- FAD + Phenyl Octanoyl CoA Phe C80CoA ⇌ FADH2 + Phenyl octa 2 enoyl CoA in the cytosol. Acyl CoA dehydrogenase  Phenyloctanoyl CoA, no gene assigned.
- H2O + Phenyl octa 2 enoyl CoA ⇌ 3 Hydroxyphenyloctanoyl CoA in the cytosol. 3 hydroxyacyl CoA dehydratase  3 hydroxyphenyloctanoyl CoA, no gene assigned.
- 3 Hydroxyphenyloctanoyl CoA + NAD+ → 3 Oxophenyloctanoyl CoA + H+ + NADH in the cytosol. 3 hydroxyacyl CoA dehydrogenase  3 oxophenyoctanoyl CoA, no gene assigned.
- 3 Oxophenyloctanoyl CoA + CoA → Acetyl-CoA + Phenyl Hexanoyl CoA Phe C160CoA in the cytosol. Acetyl CoA C acyltransferase  3 oxophenyloctanoyl CoA, no gene assigned.
- FAD + Phenyl Hexanoyl CoA Phe C160CoA ⇌ FADH2 + Phenyl hexa 2 enoyl CoA in the cytosol. Acyl CoA dehydrogenase  Phenylhexanoyl CoA, no gene assigned.
- H2O + Phenyl hexa 2 enoyl CoA ⇌ 3 Hydroxyphenylhexanoyl CoA in the cytosol. 3 hydroxyacyl CoA dehydratase  3 hydroxyphenylhexanoyl CoA, no gene assigned.
- 3 Hydroxyphenylhexanoyl CoA + NAD+ → 3 Oxophenylhexanoyl CoA + H+ + NADH in the cytosol. 3 hydroxyacyl CoA dehydrogenase  3 oxophenyhexanoyl CoA, no gene assigned.
- 3 Oxophenylhexanoyl CoA + CoA → Acetyl-CoA + 4 Phenyl butyryl CoA Phe C4CoA in the cytosol. Acetyl CoA C acyltransferase  3 oxophenylhexanoyl CoA, no gene assigned.
- FAD + 4 Phenyl butyryl CoA Phe C4CoA ⇌ FADH2 + 4 Phenyl but 2 enoyl CoA in the cytosol. Acyl CoA dehydrogenase  Phenylbutyryl CoA, no gene assigned.
- H2O + 4 Phenyl but 2 enoyl CoA ⇌ 3 Hydroxyphenylbutanoyl CoA in the cytosol. 3 hydroxyacyl CoA dehydratase  3 hydroxyphenylbutyryl CoA, no gene assigned.
- 3 Hydroxyphenylbutanoyl CoA + NAD+ → 3 Oxophenylbutanoyl CoA + H+ + NADH in the cytosol. 3 hydroxyacyl CoA dehydrogenase  3 oxophenybutyryl CoA, no gene assigned.
- 3 Oxophenylbutanoyl CoA + CoA → Acetyl-CoA + Phenylacetyl-CoA in the cytosol. Acetyl CoA C acyltransferase  3 oxophenylbutyryl CoA, no gene assigned.
- ATP C10H12N5O13P3 [cytosol] + CoA [cytosol] + H+ [periplasm] + 5 phenylvaleric acid [periplasm] → AMP C10H12N5O7P [cytosol] + H+ [cytosol] + Diphosphate [cytosol] + Phenyl Pentanoyl CoA Phe C50CoA [cytosol]. Fatty acid  CoA ligase  Phenyl pentanoate transport via vectoral Co A coupling, no gene assigned.
- FAD + Phenyl Pentanoyl CoA Phe C50CoA ⇌ FADH2 + Phenyl pent 2 enoyl CoA in the cytosol. Acyl CoA dehydrogenase  Phenylpentanoyl CoA, no gene assigned.
- H2O + Phenyl pent 2 enoyl CoA ⇌ 3 Hydroxyphenylpentanoyl CoA in the cytosol. 3 hydroxyacyl CoA dehydratase  3 hydroxyphenylpentanoyl CoA, no gene assigned.
- 3 Hydroxyphenylpentanoyl CoA + NAD+ → 3 Oxophenylpentanoyl CoA + H+ + NADH in the cytosol. 3 hydroxyacyl CoA dehydrogenase  3 oxophenypentanoyl CoA, no gene assigned.
- 3 Oxophenylpentanoyl CoA + CoA → Acetyl-CoA + 3 Phenyl propionyl CoA Phe C30 CoA in the cytosol. Acetyl CoA C acyltransferase  3 oxophenylpentaoyl CoA, no gene assigned.
- FAD + 3 Phenyl propionyl CoA Phe C30 CoA ⇌ Cinnamoyl CoA + FADH2 in the cytosol. Acyl CoA dehydrogenase  Phenylpropionyl CoA, no gene assigned.
- Cinnamoyl CoA + H2O → Trans-Cinnamate + CoA + H+ in the cytosol. Cinnamoyl CoA Hydrolase, no gene assigned.
- ATP C10H12N5O13P3 [cytosol] + CoA [cytosol] + H+ [periplasm] + 6 Phenylhexanoic acid [periplasm] → AMP C10H12N5O7P [cytosol] + H+ [cytosol] + Phenyl Hexanoyl CoA Phe C160CoA [cytosol] + Diphosphate [cytosol]. Fatty acid  CoA ligase  Phenyl hexanoate transport via vectoral Co A coupling, no gene assigned.
- ATP C10H12N5O13P3 [cytosol] + CoA [cytosol] + H+ [periplasm] + 7 Phenylheptanoic acid [periplasm] → AMP C10H12N5O7P [cytosol] + H+ [cytosol] + Phenyl Heptanoyl CoA Phe C70CoA [cytosol] + Diphosphate [cytosol]. Fatty acid  CoA ligase  Phenyl heptanoate transport via vectoral Co A coupling, no gene assigned.
- FAD + Phenyl Heptanoyl CoA Phe C70CoA ⇌ FADH2 + Phenyl hepta 2 enoyl CoA in the cytosol. Acyl CoA dehydrogenase  Phenylheptanoyl CoA, no gene assigned.
- H2O + Phenyl hepta 2 enoyl CoA ⇌ 3 Hydroxyphenylheptanoyl CoA in the cytosol. 3 hydroxyacyl CoA dehydratase  3 hydroxyphenylheptanoyl CoA, no gene assigned.
- 3 Hydroxyphenylheptanoyl CoA + NAD+ → 3 Oxophenylheptanoyl CoA + H+ + NADH in the cytosol. 3 hydroxyacyl CoA dehydrogenase  3 oxophenyheptanoyl CoA, no gene assigned.
- 3 Oxophenylheptanoyl CoA + CoA → Acetyl-CoA + Phenyl Pentanoyl CoA Phe C50CoA in the cytosol. Acetyl CoA C acyltransferase  3 oxophenylheptanoyl CoA, no gene assigned.
- ATP C10H12N5O13P3 [cytosol] + CoA [cytosol] + H+ [periplasm] + 8 Phenyloctanoic acid [periplasm] → AMP C10H12N5O7P [cytosol] + H+ [cytosol] + Phenyl Octanoyl CoA Phe C80CoA [cytosol] + Diphosphate [cytosol]. Fatty acid  CoA ligase  Phenyl octanoate transport via vectoral Co A coupling, no gene assigned.
- ATP C10H12N5O13P3 [cytosol] + CoA [cytosol] + H+ [periplasm] + 9 Phenylnonanoic acid [periplasm] → AMP C10H12N5O7P [cytosol] + H+ [cytosol] + Phenyl nonanoyl CoA Phe C90CoA [cytosol] + Diphosphate [cytosol]. Fatty acid  CoA ligase  Phenyl nonanoate transport via vectoral Co A coupling, no gene assigned.
- FAD + Phenyl nonanoyl CoA Phe C90CoA ⇌ FADH2 + Phenyl nona 2 enoyl CoA in the cytosol. Acyl CoA dehydrogenase  Phenylnonanoyl CoA, no gene assigned.
- H2O + Phenyl nona 2 enoyl CoA ⇌ 3 Hydroxyphenylnonanoyl CoA in the cytosol. 3 hydroxyacyl CoA dehydratase  3 hydroxyphenylnonanoyl CoA, no gene assigned.
- 3 Hydroxyphenylnonanoyl CoA + NAD+ → 3 Oxophenylnonanoyl CoA + H+ + NADH in the cytosol. 3 hydroxyacyl CoA dehydrogenase  3 oxophenynonanoyl CoA, no gene assigned.
- 3 Oxophenylnonanoyl CoA + CoA → Acetyl-CoA + Phenyl Heptanoyl CoA Phe C70CoA in the cytosol. Acetyl CoA C acyltransferase  3 oxophenylnonanoyl CoA, no gene assigned.
- 6 acetylthiohexanoic acid [periplasm] + ATP C10H12N5O13P3 [cytosol] + CoA [cytosol] + H+ [periplasm] → 6 Acetylthiohexanoyl CoA [cytosol] + AMP C10H12N5O7P [cytosol] + H+ [cytosol] + Diphosphate [cytosol]. Fatty acid  CoA ligase  6 acetylthiohexanoate transport via vectoral Co A coupling, no gene assigned.
- 6 Acetylthiohexanoyl CoA + FAD ⇌ 6 acetylthiohex 2 enoyl CoA + FADH2 in the cytosol. Acyl CoA dehydrogenase  6 acetylthiohexanoyl CoA, no gene assigned.
- 6 acetylthiohex 2 enoyl CoA + H2O ⇌ 3 Hydroxy 6 acetylthiohexanoyl CoA in the cytosol. 3 hydroxyacyl CoA dehydratase  3 hydroxy 6 acetylthiohexanoyl CoA, no gene assigned.
- 3 Hydroxy 6 acetylthiohexanoyl CoA + NAD+ → 3 Oxo 6 acetylthiohexanoyl CoA + H+ + NADH in the cytosol. 3 hydroxyacyl CoA dehydrogenase  3 oxo 6acetylthiohexanoyl CoA, no gene assigned.
- 3 Oxo 6 acetylthiohexanoyl CoA + CoA → 4 Acetylthiobutanoyl CoA + Acetyl-CoA in the cytosol. Acetyl CoA C acyltransferase  3 oxo 6 acetylthiohexanoyl CoA, no gene assigned.
- 4 Acetylthiobutanoyl CoA + FAD ⇌ 4 acetylthiobut 2 enoyl CoA + FADH2 in the cytosol. Acyl CoA dehydrogenase  4 acetylthiobutanoyl CoA, no gene assigned.
- 4 acetylthiobut 2 enoyl CoA + H2O ⇌ 3 Hydroxy 4 acetylthiobutanyl CoA in the cytosol. 3 hydroxyacyl CoA dehydratase  3 hydroxy 4 acetylthiobutanoyl CoA, no gene assigned.
- 3 hydroxy 11Z octadecenyl CoA + NAD+ → 3 oxo 11Z octadecenyl CoA + H+ + NADH in the cytosol. 3 hydroxyacyl CoA dehydrogenase  3 oxo  11Z  octadecenyl CoA, no gene assigned.
- 3 oxo 11Z octadecenyl CoA + CoA → Acetyl-CoA + Hexadecenoyl-CoA (n-C16:1CoA) in the cytosol. Acetyl CoA C acyltransferase  cis hexadec 9 enoyl CoA, no gene assigned.
- S 3 hydroxy 9Z hexadecenyl CoA + NAD+ → 3 oxo 9Z hexadecenyl CoA + H+ + NADH in the cytosol. 3 hydroxyacyl CoA dehydrogenase  3 oxo  9Z  hexadecenyl CoA, no gene assigned.
- 3 oxo 9Z hexadecenyl CoA + CoA → Acetyl-CoA + Tetradecenoyl-CoA (n-C14:1CoA) in the cytosol. Acetyl CoA C acyltransferase  cis tetradec 7 enoyl CoA, no gene assigned.
- S 3 hydroxy 7Z tetradecenyl CoA + NAD+ → 3 oxo 7Z tetradecenyl CoA + H+ + NADH in the cytosol. 3 hydroxyacyl CoA dehydrogenase  3 oxo  7Z  tetradecenyl CoA, no gene assigned.
- 3 oxo 7Z tetradecenyl CoA + CoA → Acetyl-CoA + Cis dodedec 5 enoyl CoA in the cytosol. Acetyl CoA C acyltransferase  cis dodedec 5 enoyl CoA  C121d5, no gene assigned.
- S 3 hydroxy 5Z dodedecenyl CoA + NAD+ → 3 oxo 5Z dodedecenyl CoA + H+ + NADH in the cytosol. 3 hydroxyacyl CoA dehydrogenase  3 oxo  5Z  dodedecenyl CoA, no gene assigned.
- 3 oxo 5Z dodedecenyl CoA + CoA → Acetyl-CoA + 1-decanoyl-CoA in the cytosol. Acetyl CoA C acyltransferase  cis dec 3 enoyl CoA  C101d3, no gene assigned.
- 1-decanoyl-CoA → Trans-Dec-2-enoyl-CoA in the cytosol. Decenyl coa cis trans isomerization  cis dec 3 enoyl CoA, no gene assigned.
- S 3 hydroxy 9Z octadecenyl CoA + NAD+ → 3 oxo 9Z octadecenyl CoA + H+ + NADH in the cytosol. 3 hydroxyacyl CoA dehydrogenase  3 oxo  9Z  octadecenyl CoA, no gene assigned.
- 3 oxo 9Z octadecenyl CoA + CoA → Acetyl-CoA + Cis hexadec 7 enoyl CoA in the cytosol. Acetyl CoA C acyltransferase  cis hexadec 7 enoyl CoA, no gene assigned.
- S 3 hydroxy 7Z hexadecenyl CoA + NAD+ → 3 oxo 7Z hexadecenyl CoA + H+ + NADH in the cytosol. 3 hydroxyacyl CoA dehydrogenase  3 oxo  7Z  hexadecenyl CoA, no gene assigned.
- 3 oxo 7Z hexadecenyl CoA + CoA → Acetyl-CoA + Cis tetradec 5 enoyl CoATetradecenoyl CoA n C141d5CoA in the cytosol. Acetyl CoA C acyltransferase  cis tetradec 5 enoyl CoA, no gene assigned.
- 3-hydroxy-(5Z)-dodecenoyl-CoA + NAD+ → 3 oxo 5Z tetradecenyl CoA + H+ + NADH in the cytosol. 3 hydroxyacyl CoA dehydrogenase  3 oxo  5Z  tetradecenyl CoA, no gene assigned.
- 3 oxo 5Z tetradecenyl CoA + CoA → Acetyl-CoA + Cis dodedec 3 enoyl CoAdodedecenoyl CoA n C121d3CoA in the cytosol. Acetyl CoA C acyltransferase  cis dodedec 3 enoyl CoA  C121d3, no gene assigned.
- Cis dodedec 3 enoyl CoAdodedecenoyl CoA n C121d3CoA → Trans-Dodec-2-enoyl-CoA in the cytosol. Dodecenyl coa cis trans isomerization  cis dodec 3 enoyl CoA, no gene assigned.
- S 3 hydroxy 6Z octadecenyl CoA + NAD+ → 3 oxo 6Z octadecenyl CoA + H+ + NADH in the cytosol. 3 hydroxyacyl CoA dehydrogenase  3 oxo  6Z  octadecenyl CoA, no gene assigned.
- 3 oxo 6Z octadecenyl CoA + CoA → Acetyl-CoA + Cis hexadec 4 enoyl CoA in the cytosol. Acetyl CoA C acyltransferase  cis hexadec 4 enoyl CoA, no gene assigned.
- S 3 hydroxy 4Z hexadecenyl CoA + NAD+ → 3 oxo 4Z hexadecenyl CoA + H+ + NADH in the cytosol. 3 hydroxyacyl CoA dehydrogenase  3 oxo  4Z  hexadecenyl CoA, no gene assigned.
- 3 oxo 4Z hexadecenyl CoA + CoA → Acetyl-CoA + Cis tetradec 2 enoyl CoATetradecenoyl CoA n C141 2Z CoA in the cytosol. Acetyl CoA C acyltransferase  cis tetradec 2 enoyl CoA, no gene assigned.
- Cis tetradec 2 enoyl CoATetradecenoyl CoA n C141 2Z CoA ⇌ Trans-Tetradec-2-enoyl-CoA in the cytosol. Cis trans enoyl CoA isomerase  cis tetradec 2 enoyl CoA, no gene assigned.
- S 3 hydroxy 9Z 12Z octadecedienyl CoA + NAD+ → 3 oxo 9Z 12Z octadec dienyl CoA + H+ + NADH in the cytosol. 3 hydroxyacyl CoA dehydrogenase  3 oxo  9Z 12Z  octadec dienyl CoA, no gene assigned.
- 3 oxo 9Z 12Z octadec dienyl CoA + CoA → Acetyl-CoA + Cis cis hexadec 7 10 dienoyl CoA in the cytosol. Acetyl CoA C acyltransferase  cis cis hexadec 7 10 dienoyl CoA, no gene assigned.
- 3-hydroxy-(7Z,10Z)-hexadecadienoyl-CoA + NAD+ → 3-oxo-(7Z,10Z)-hexadecadienoyl-CoA + H+ + NADH in the cytosol. 3 hydroxyacyl CoA dehydrogenase  3 oxo  7Z 10Z  hexadec dienyl CoA, no gene assigned.
- 3-oxo-(7Z,10Z)-hexadecadienoyl-CoA + CoA → Acetyl-CoA + Cis cis tetradec 5 8 dienoyl CoA in the cytosol. Acetyl CoA C acyltransferase  cis cis tetradec 5 8 dienoyl CoA, no gene assigned.
- S 3 hydroxy 5Z 8Z tetradecedienyl CoA + NAD+ → 3 oxo 5Z 8Z tetradec dienyl CoA + H+ + NADH in the cytosol. 3 hydroxyacyl CoA dehydrogenase  3 oxo  5Z 8Z  tetradec dienyl CoA, no gene assigned.
- 3 oxo 5Z 8Z tetradec dienyl CoA + CoA → Acetyl-CoA + Cis cis dodedec 3 6 dienoyl CoA in the cytosol. Acetyl CoA C acyltransferase  cis cis dodedec 3 6 dienoyl CoA, no gene assigned.
- Cis cis dodedec 3 6 dienoyl CoA → Trans cis dodedec 2 6 dienoyl CoA in the cytosol. Cis trans isomerization  cis trans isomerization  3Z 6Z dodec dienoyl CoA, no gene assigned.
- S 3 hydroxy 6Z dodedecenyl CoA + NAD+ → 3 oxo 6Z dodedecenyl CoA + H+ + NADH in the cytosol. 3 hydroxyacyl CoA dehydrogenase  3 oxo  6Z  dodedecenyl CoA, no gene assigned.
- 3 oxo 6Z dodedecenyl CoA + CoA → Acetyl-CoA + 4 cis decenoyl CoA in the cytosol. Acetyl CoA C acyltransferase  4 cis decenoyl CoA, no gene assigned.
- 3 Hydroxy 4Z decenoyl CoA + NAD+ → 3 oxo 4Z decenoyl CoA + H+ + NADH in the cytosol. 3 hydroxyacyl CoA dehydrogenase  3 oxo  4Z  decenyl CoA, no gene assigned.
- H2O + Triacylglycerol hexadecanoate → 1,2-Diacyl-sn-glycerol (dihexadecanoyl, n-C16:0) + H+ + Hexadecanoate (n-C16:0) in the extracellular space. Triacylglycerol lipase  extracellular hexadecanoate, no gene assigned.
- 1,2-Diacyl-sn-glycerol (dihexadecanoyl, n-C16:0) + H2O → 1 Acyl sn glycerol hexadecanoate + H+ + Hexadecanoate (n-C16:0) in the extracellular space. Diacyl sn glycerol lipase  extracellular hexadecanoate, no gene assigned.
- 1 Acyl sn glycerol hexadecanoate + H2O → Glycerol + H+ + Hexadecanoate (n-C16:0) in the extracellular space. Acylglycerol lipase  extracellular hexadecanoate, no gene assigned.
- H2O + Triacylglycerol octadecanoate → 1,2-Diacyl-sn-glycerol (dioctadecanoyl, n-C18:0) + H+ + Octadecanoate (n-C18:0) in the extracellular space. Triacylglycerol lipase  extracellular octadecanoate, no gene assigned.
- 1,2-Diacyl-sn-glycerol (dioctadecanoyl, n-C18:0) + H2O → 1 Acyl sn glycerol octadecanoate + H+ + Octadecanoate (n-C18:0) in the extracellular space. Diacyl sn glycerol lipase  extracellular octadecanoate, no gene assigned.
- 1 Acyl sn glycerol octadecanoate + H2O → Glycerol + H+ + Octadecanoate (n-C18:0) in the extracellular space. Acylglycerol lipase  extracellular octadecanoate, no gene assigned.
- H2O + Triacylglycerol nC181d9 → 1 2 Diacyl sn glycerol nC181d9 + H+ + Octadecenoate (n-C18:1) in the extracellular space. Triacylglycerol lipase  extracellular nC181d9, no gene assigned.
- 1 2 Diacyl sn glycerol nC181d9 + H2O → 1 Acyl sn glycerol nC181d9 + H+ + Octadecenoate (n-C18:1) in the extracellular space. Diacyl sn glycerol lipase  extracellular nC181d9, no gene assigned.
- 1 Acyl sn glycerol nC181d9 + H2O → Glycerol + H+ + Octadecenoate (n-C18:1) in the extracellular space. Acylglycerol lipase  extracellular nC181d9, no gene assigned.
- H2O + Triacylglycerol nC182d9d12 → 1 2 Diacyl sn glycerol nC182d9d12 + H+ + Linoleic acid (all cis C18:2) n-6 in the extracellular space. Triacylglycerol lipase  extracellular nC181d9d12, no gene assigned.
- 1 2 Diacyl sn glycerol nC182d9d12 + H2O → 1 Acyl sn glycerol nC182d9d12 + H+ + Linoleic acid (all cis C18:2) n-6 in the extracellular space. Diacyl sn glycerol lipase  extracellular nC181d9d12, no gene assigned.
- 1 Acyl sn glycerol nC182d9d12 + H2O → Glycerol + H+ + Linoleic acid (all cis C18:2) n-6 in the extracellular space. Acylglycerol lipase  extracellular nC181d9d12, no gene assigned.
- 3-Hydroxypentoyl-CoA + NADP+ → 3 Oxopentanoyl CoA + H+ + NADPH in the cytosol. 3R 3 Hydroxypentanoyl CoA reductase, no gene assigned.
- 3 Oxopentanoyl CoA + CoA → Acetyl-CoA + Propanoyl-CoA in the cytosol. 3 Oxopentanoyl CoA thiolase, no gene assigned.